TCAcyclevariationIV in an organism or community that the file does not name
Subsystem of PlantCoreMetabolism v2.0.0 (sshameer/Sorghum), a genome-scale metabolic model of an organism or community that the file does not name. It holds 23 reactions.

1. FUMHYDR-RXN:Fumarate hydratase (FUMHYDR_RXN_c), EC 4.2.1.2
   H2O + Fumarate <-> L-Malate  (cytoplasm)

2. MALATE-DEH-RXN:Malate dehydrogenase (MALATE_DEH_RXN_c), EC 1.1.1.37
   L-Malate + NAD <-> OXALACETIC_ACID + H+ + NADH  (cytoplasm)

3. ASPAMINOTRANS-RXN:Aspartate aminotransferase (ASPAMINOTRANS_RXN_c), EC 2.6.1.1
   L-ASPARTATE + 2-KETOGLUTARATE <-> L-Glutamate + OXALACETIC_ACID  (cytoplasm)

4. ACONITATEDEHYDR-RXN:Aconitate hydratase (ACONITATEDEHYDR_RXN_c), EC 4.2.1.3
   Citrate <-> CIS-ACONITATE + H2O  (cytoplasm)

5. ACONITATEHYDR-RXN:NIL (ACONITATEHYDR_RXN_c), EC 4.2.1.3
   CIS-ACONITATE + H2O <-> THREO-DS-ISO-CITRATE  (cytoplasm)

6. ISOCITDEH-RXN:Isocitrate dehydrogenase (NADP+) (ISOCITDEH_RXN_c), EC 1.1.1.42
   THREO-DS-ISO-CITRATE + NADP <-> NADPH + 2-KETOGLUTARATE + CARBON-DIOXIDE  (cytoplasm)

7. SUCCCOASYN-RXN:Succinate--CoA ligase (ADP-forming) (SUCCCOASYN_RXN_m), EC 6.2.1.5
   0.2 aADP + 0.8 ADP + Pi + SUC-COA -> Succinate + CO-A + 0.1 aATP + 0.9 ATP + 0.1 H+  (mitochondrion)

8. SUCCINATE-DEHYDROGENASE-UBIQUINONE-RXN:Succinate dehydrogenase (ubiquinone) (SUCCINATE_DEHYDROGENASE_UBIQUINONE_RXN_mi), EC 1.3.5.1
   Succinate [mitochondrion] + UBIQUINONE [mitochondrion innermembrane interacting with cristal space] -> UBIQUINOL [mitochondrion innermembrane interacting with cristal space] + Fumarate [mitochondrion]

9. FUMHYDR-RXN:Fumarate hydratase (FUMHYDR_RXN_m), EC 4.2.1.2
   H2O + Fumarate <-> L-Malate  (mitochondrion)

10. MALATE-DEH-RXN:Malate dehydrogenase (MALATE_DEH_RXN_m), EC 1.1.1.37
   L-Malate + NAD <-> H+ + NADH + OXALACETIC_ACID  (mitochondrion)

11. ASPAMINOTRANS-RXN:Aspartate aminotransferase (ASPAMINOTRANS_RXN_m), EC 2.6.1.1
   2-KETOGLUTARATE + L-ASPARTATE <-> L-Glutamate + OXALACETIC_ACID  (mitochondrion)

12. CITSYN-RXN:Citrate (si)-synthase (CITSYN_RXN_m), EC 2.3.3.1
   H2O + ACETYL-COA + OXALACETIC_ACID -> CO-A + Citrate + H+  (mitochondrion)

13. ACONITATEDEHYDR-RXN:Aconitate hydratase (ACONITATEDEHYDR_RXN_m), EC 4.2.1.3
   Citrate <-> CIS-ACONITATE + H2O  (mitochondrion)

14. ACONITATEHYDR-RXN:NIL (ACONITATEHYDR_RXN_m), EC 4.2.1.3
   CIS-ACONITATE + H2O <-> THREO-DS-ISO-CITRATE  (mitochondrion)

15. ISOCITDEH-RXN:Isocitrate dehydrogenase (NADP+) (ISOCITDEH_RXN_m), EC 1.1.1.42
   NADP + THREO-DS-ISO-CITRATE <-> CARBON-DIOXIDE + 2-KETOGLUTARATE + NADPH  (mitochondrion)

16. SUCCINATE-DEHYDROGENASE-UBIQUINONE-RXN:Succinate dehydrogenase (ubiquinone) (SUCCINATE_DEHYDROGENASE_UBIQUINONE_RXN_mc), EC 1.3.5.1
   UBIQUINONE [mitochondrion innermembrane interacting with inter membrane space] + Succinate [mitochondrion] -> Fumarate [mitochondrion] + UBIQUINOL [mitochondrion innermembrane interacting with inter membrane space]

17. ISOCITDEH-RXN:Isocitrate dehydrogenase (NADP+) (ISOCITDEH_RXN_x), EC 1.1.1.42
   THREO-DS-ISO-CITRATE + NADP <-> 2-KETOGLUTARATE + NADPH + CARBON-DIOXIDE  (peroxisome)

18. ASPAMINOTRANS-RXN:Aspartate aminotransferase (ASPAMINOTRANS_RXN_x), EC 2.6.1.1
   2-KETOGLUTARATE + L-ASPARTATE <-> L-Glutamate + OXALACETIC_ACID  (peroxisome)

19. MALATE-DEH-RXN:Malate dehydrogenase (MALATE_DEH_RXN_x), EC 1.1.1.37
   L-Malate + NAD <-> OXALACETIC_ACID + NADH + H+  (peroxisome)

20. CITSYN-RXN:Citrate (si)-synthase (CITSYN_RXN_x), EC 2.3.3.1
   H2O + OXALACETIC_ACID + ACETYL-COA -> H+ + Citrate + CO-A  (peroxisome)

21. ASPAMINOTRANS-RXN:Aspartate aminotransferase (ASPAMINOTRANS_RXN_p), EC 2.6.1.1
   2-KETOGLUTARATE + L-ASPARTATE <-> OXALACETIC_ACID + L-Glutamate  (plastid)

22. MALATE-DEH-RXN:Malate dehydrogenase (MALATE_DEH_RXN_p), EC 1.1.1.37
   NAD + L-Malate <-> NADH + H+ + OXALACETIC_ACID  (plastid)

23. PEPCARBOX-RXN:Phosphoenolpyruvate carboxylase (PEPCARBOX_RXN_c), EC 4.1.1.31
   H2CO3 + 0.3 H+ + PHOSPHO-ENOL-PYRUVATE -> 0.3 aPi + OXALACETIC_ACID + 0.7 Pi  (cytoplasm)